One subsystem of GCA_006742065.1 (dienerlab/2026_strain_course), a genome-scale metabolic model of an organism or community that the file does not name: 5 reactions and 3 genes.

reaction | equation | compartment | EC | gene rule | PMID
Benzaldehyde:NAD+ oxidoreductase | H2O + NAD + Benzaldehyde ⇌ 2 H+ + NADH + Benzoate | cytosol | 1.2.1.29 | AP019716_1_1347 or AP019716_1_2358 | -
Gentisate aldehyde:NAD+ oxidoreductase | H2O + NAD + Gentisate aldehyde ⇌ 2 H+ + NADH + Gentisate | cytosol | 1.2.1.29 | AP019716_1_2358 | -
4-Hydroxyphenylacetaldehyde:NAD+ oxidoreductase | H2O + NAD + 4-Hydroxyphenylacetaldehyde ⇌ 2 H+ + NADH + 4-Hydroxyphenylacetate | cytosol | 1.2.1.29 | AP019716_1_2358 | -
3,4-Dihydroxyphenylacetaldehyde:NAD+ oxidoreductase | H2O + NAD + Protocatechuatealdehyde ⇌ 2 H+ + NADH + Homoprotocatechuate | cytosol | 1.2.1.3 | AP019716_1_1347 or AP019716_1_2358 or AP019716_1_3417 | -
p-cumic aldehyde:NAD+ oxidoreductase | H2O + NAD + Cuminaldehyde ⇌ 2 H+ + NADH + p-Cumate | cytosol | 1.2.1.29 | AP019716_1_2358 | -

Subsystem: 4-nitrotoluene degradation I